A KEGG organism pathway
Organism: Xanthomonas oryzae pv. oryzae KACC 10331 (Prokaryotes > Bacteria > other Gammaproteobacteria > Xanthomonas)
Projected from a reference pathway through KEGG orthologs, so not all of it need apply to this organism.

Reaction sequence 1
1. Phosphoenolpyruvate + D-Erythrose 4-phosphate => 2-Dehydro-3-deoxy-D-arabino-heptonate 7-phosphate. Phosphoenolpyruvate + D-Erythrose 4-phosphate + H2O <=> 2-Dehydro-3-deoxy-D-arabino-heptonate 7-phosphate + Orthophosphate (R01826, EC 2.5.1.54). Catalysed by 3-deoxy-7-phosphoheptulonate synthase: dhs1 (XOO0977), aroG (XOO4284).
2. 2-Dehydro-3-deoxy-D-arabino-heptonate 7-phosphate => 3-Dehydroquinate. 2-Dehydro-3-deoxy-D-arabino-heptonate 7-phosphate <=> 3-Dehydroquinate + Orthophosphate (R03083, EC 4.2.3.4). Catalysed by 3-dehydroquinate synthase: aroB (XOO1243).
3. 3-Dehydroquinate <=> 3-Dehydroshikimate. 3-Dehydroquinate <=> 3-Dehydroshikimate + H2O (R03084, EC 4.2.1.10). Catalysed by 3-dehydroquinate dehydratase I: aroD (XOO0328).
4. 3-Dehydroshikimate <=> Shikimate. Shikimate + NADP+ <=> 3-Dehydroshikimate + NADPH + H+ (R02413, EC 1.1.1.25). Catalysed by shikimate dehydrogenase: aroE (XOO4712).
5. Shikimate => Shikimate 3-phosphate. ATP + Shikimate <=> ADP + Shikimate 3-phosphate (R02412, EC 2.7.1.71). Catalysed by shikimate kinase: aroK (XOO1244).
6. Shikimate 3-phosphate <=> 5-O-(1-Carboxyvinyl)-3-phosphoshikimate. Phosphoenolpyruvate + Shikimate 3-phosphate <=> Orthophosphate + 5-O-(1-Carboxyvinyl)-3-phosphoshikimate (R03460, EC 2.5.1.19). Catalysed by 3-phosphoshikimate 1-carboxyvinyltransferase: aroA (XOO2386).
7. 5-O-(1-Carboxyvinyl)-3-phosphoshikimate => Chorismate. 5-O-(1-Carboxyvinyl)-3-phosphoshikimate <=> Chorismate + Orthophosphate (R01714, EC 4.2.3.5). Catalysed by chorismate synthase: aroC (XOO3261).

Reaction sequence 2
1. Chorismate => Anthranilate. Chorismate + Ammonia <=> Anthranilate + Pyruvate + H2O (R00985, EC 4.1.3.27). Catalysed by anthranilate synthase component I: trpE (XOO4049); anthranilate synthase component II: trpG (XOO4163). Alternatively: Chorismate + L-Glutamine <=> Anthranilate + Pyruvate + L-Glutamate (R00986, EC 4.1.3.27). Catalysed by anthranilate synthase component I: trpE; anthranilate synthase component II: trpG.
2. Anthranilate <=> N-(5-Phospho-D-ribosyl)anthranilate. N-(5-Phospho-D-ribosyl)anthranilate + Diphosphate <=> Anthranilate + 5-Phospho-alpha-D-ribose 1-diphosphate (R01073, EC 2.4.2.18). Catalysed by anthranilate phosphoribosyltransferase: trpD (XOO4161).
3. N-(5-Phospho-D-ribosyl)anthranilate <=> 1-(2-Carboxyphenylamino)-1-deoxy-D-ribulose 5-phosphate (R03509, EC 5.3.1.24). Catalysed by phosphoribosylanthranilate isomerase: trpF (XOO3254).
4. 1-(2-Carboxyphenylamino)-1-deoxy-D-ribulose 5-phosphate <=> Indoleglycerol phosphate. 1-(2-Carboxyphenylamino)-1-deoxy-D-ribulose 5-phosphate <=> Indoleglycerol phosphate + CO2 + H2O (R03508, EC 4.1.1.48). Catalysed by indole-3-glycerol phosphate synthase: trpC (XOO4160).
5. Indoleglycerol phosphate <=> L-Tryptophan. L-Serine + Indoleglycerol phosphate <=> L-Tryptophan + D-Glyceraldehyde 3-phosphate + H2O (R02722, EC 4.2.1.20). Catalysed by tryptophan synthase alpha chain: trpA (XOO3251); tryptophan synthase beta chain: trpB (XOO3252).

Reaction sequence 3
1. Chorismate <=> Prephenate (R01715, EC 5.4.99.5). Catalysed by chorismate mutase: pheA (XOO0734); chorismate mutase / prephenate dehydratase: pheA (XOO2387).
2. Prephenate => Phenylpyruvate. Prephenate <=> Phenylpyruvate + H2O + CO2 (R01373, EC 4.2.1.51). Catalysed by chorismate mutase / prephenate dehydratase: pheA.
3. Phenylpyruvate <=> L-Phenylalanine. L-Phenylalanine + 2-Oxoglutarate <=> Phenylpyruvate + L-Glutamate (R00694, EC 2.6.1.57, 2.6.1.9). Catalysed by histidinol-phosphate aminotransferase: hisC (XOO2257); aromatic-amino-acid transaminase: tyrB (XOO0016).

Reaction sequence 4
1. Chorismate <=> Prephenate. Reaction R01715 (pheA), as in step 1 of reaction sequence 3.
2. Prephenate <=> 3-(4-Hydroxyphenyl)pyruvate. Prephenate + NAD+ <=> 3-(4-Hydroxyphenyl)pyruvate + CO2 + NADH + H+ (R01728, EC 1.3.1.12). Catalysed by prephenate dehydrogenase: tyrA (XOO2034).
3. 3-(4-Hydroxyphenyl)pyruvate <=> L-Tyrosine. L-Tyrosine + 2-Oxoglutarate <=> 3-(4-Hydroxyphenyl)pyruvate + L-Glutamate (R00734, EC 2.6.1.57, 2.6.1.9). Catalysed by histidinol-phosphate aminotransferase: hisC; aromatic-amino-acid transaminase: tyrB.

Further reactions
  Prephenate => L-Arogenate. Oxaloacetate + L-Arogenate <=> L-Aspartate + Prephenate (R01731, EC 2.6.1.57). Catalysed by aromatic-amino-acid transaminase: tyrB.
  L-Arogenate => L-Phenylalanine. L-Arogenate <=> L-Phenylalanine + H2O + CO2 (R00691, EC 4.2.1.51). Catalysed by chorismate mutase / prephenate dehydratase: pheA.
  Chorismate => 3-Hydroxybenzoate. Chorismate <=> 3-Hydroxybenzoate + Pyruvate (R10597, EC 4.1.3.45). Catalysed by chorismate lyase / 3-hydroxybenzoate synthase: rapK (XOO4322).
  Indoleglycerol phosphate <=> Indole. Indoleglycerol phosphate <=> Indole + D-Glyceraldehyde 3-phosphate (R02340, EC 4.2.1.20). Catalysed by tryptophan synthase alpha chain: trpA; tryptophan synthase beta chain: trpB.
  Indole => L-Tryptophan. L-Serine + Indole <=> L-Tryptophan + H2O (R00674, EC 4.2.1.20). Catalysed by tryptophan synthase alpha chain: trpA; tryptophan synthase beta chain: trpB.
  L-Phenylalanine => L-Tyrosine. Tetrahydrobiopterin + L-Phenylalanine + Oxygen <=> Dihydrobiopterin + L-Tyrosine + H2O (R01795, EC 1.14.16.1). Catalysed by phenylalanine-4-hydroxylase: pah (XOO0267).

Name of this pathway: Phenylalanine, tyrosine and tryptophan biosynthesis - Xanthomonas oryzae pv. oryzae KACC 10331
KEGG pathway xoo00400
Class: Metabolism > Amino acid metabolism

Modules complete in this genome
  Shikimate pathway, phosphoenolpyruvate + erythrose-4P => chorismate (M00022)
  Tryptophan biosynthesis, chorismate => tryptophan (M00023)
  Phenylalanine biosynthesis, chorismate => phenylpyruvate => phenylalanine (M00024)
  Tyrosine biosynthesis, chorismate => HPP => tyrosine (M00025)
